Mismatch repair - Sphingobium sp. MI1205
KEGG pathway spmi03430
Organism: Sphingobium sp. MI1205 (Prokaryotes > Bacteria > Alphaproteobacteria > Sphingobium)
Projected from a reference pathway through KEGG orthologs, so not all of it need apply to this organism.
Class: Genetic Information Processing > Replication and repair

DNA mismatch repair (MMR) is a highly conserved biological pathway that plays a key role in maintaining genomic stability. MMR corrects DNA mismatches generated during DNA replication, thereby preventing mutations from becoming permanent in dividing cells. MMR also suppresses homologous recombination and was recently shown to play a role in DNA damage signaling. Defects in MMR are associated with genome-wide instability, predisposition to certain types of cancer including HNPCC, resistance to certain chemotherapeutic agents, and abnormalities in meiosis and sterility in mammalian systems. The Escherichia coli MMR pathway has been extensively studied and is well characterized. In E. coli, the mismatch-activated MutS-MutL-ATP complex licenses MutH to incise the nearest unmethylated GATC sequence. UvrD and an exonuclease generate a gap. This gap is filled by pol III and DNA ligase. The GATC sites are then methylated by Dam. Several human MMR proteins have been identified based on their homology to E. coli MMR proteins. These include human homologs of MutS and MutL. Although E. coli MutS and MutL proteins are homodimers, human MutS and MutL homologs are heterodimers. The role of hemimethylated dGATC sites as a signal for strand discrimination is not conserved from E. coli to human. Human MMR is presumed to be nick-directed in vivo, and is thought to discriminate daughter and template strands using a strand-specific nick.

Genes:
  K663_16420: DNA mismatch repair protein MutS [K03555]
  mutL (K663_08120): DNA mismatch repair protein [K03572]
  K663_07305: UvrD/REP helicase [K03657; EC 5.6.2.4]
  xseA (K663_15715): exodeoxyribonuclease VII large subunit [K03601; EC 3.1.11.6]
  K663_05555: exodeoxyribonuclease 7 small subunit [K03602; EC 3.1.11.6]
  K663_14955: single-stranded-DNA-specific exonuclease RecJ [K07462; EC 3.1.-.-]
  K663_00715: single-strand binding protein [K03111]
  K663_21208: single-strand binding protein/primosomal replication protein n [K03111]
  K663_22693: single-stranded DNA-binding protein [K03111]
  K663_07940: DNA polymerase III subunit alpha [K02337; EC 2.7.7.7]
  K663_14670: DNA polymerase III subunit beta [K02338; EC 2.7.7.7]
  K663_14845: DNA polymerase III subunit beta [K02338; EC 2.7.7.7]
  K663_11700: DNA polymerase III subunit beta [K02338; EC 2.7.7.7]
  K663_07215: DNA polymerase III subunits gamma and tau [K02343; EC 2.7.7.7]
  K663_00125: DNA polymerase III subunit delta [K02340; EC 2.7.7.7]
  K663_07580: DNA polymerase III subunit delta' [K02341; EC 2.7.7.7]
  K663_00025: DNA polymerase III subunit epsilon [K02342; EC 2.7.7.7]
  K663_04245: DNA polymerase III chi subunit [K02339; EC 2.7.7.7]
  K663_05710: NAD-dependent DNA ligase [K01972; EC 6.5.1.2]
  K663_01555: DNA adenine methylase [K06223; EC 2.1.1.72]
  K663_11520: DNA adenine methylase [K06223; EC 2.1.1.72]
